AGORA2 Staphylococcus aureus M0391: Histidine metabolism
Organism: Staphylococcus aureus M0391
17 reactions and 16 genes.

1. ATP phosphoribosyltransferase, EC 2.4.2.17
   ATP + 5-Phospho-alpha-D-ribose 1-diphosphate => Diphosphate + 1-(5-Phosphoribosyl)-ATP  (cytosol)
   Genes: 1157027.3.510_2.peg

2. phosphoribosyl-ATP pyrophosphatase, EC 3.6.1.31
   H2O + 1-(5-Phosphoribosyl)-ATP => H+ + Diphosphate + 1-(5-Phosphoribosyl)-AMP  (cytosol)
   Genes: 1157027.3.502_5_4.peg

3. phosphoribosyl-AMP cyclohydrolase, EC 3.5.4.19
   H2O + 1-(5-Phosphoribosyl)-AMP => 1-(5-Phosphoribosyl)-5-[(5-phosphoribosylamino)methylideneamino]imidazole-4-carboxamide  (cytosol)
   Genes: 1157027.3.502_5_4.peg

4. 1-(5-phosphoribosyl)-5-[(5-phosphoribosylamino)methylideneamino)imidazole-4-carboxamide isomerase, EC 5.3.1.16
   1-(5-Phosphoribosyl)-5-[(5-phosphoribosylamino)methylideneamino]imidazole-4-carboxamide <=> 5-[(5-phospho-1-deoxyribulos-1-ylamino)methylideneamino]-1-(5-phosphoribosyl)imidazole-4-carboxamide  (cytosol)
   Genes: 1157027.3.504_6.peg

5. Imidazole-glycerol-3-phosphate synthase, EC 2.4.2.-
   L-glutamine + 5-[(5-phospho-1-deoxyribulos-1-ylamino)methylideneamino]-1-(5-phosphoribosyl)imidazole-4-carboxamide => 5-Amino-1-(5-Phospho-D-ribosyl)imidazole-4-carboxamide + D-erythro-1-(Imidazol-4-yl)glycerol 3-phosphate + L-glutamate + H+  (cytosol)
   Genes: 1157027.3.505_7.peg

6. imidazoleglycerol-phosphate dehydratase, EC 4.2.1.19
   D-erythro-1-(Imidazol-4-yl)glycerol 3-phosphate => H2O + 3-(Imidazol-4-yl)-2-oxopropyl phosphate  (cytosol)
   Genes: 1157027.3.506_8.peg

7. Histidinol-phosphate aminotransferase (EC 2.6.1.9)
   2-Oxoglutarate + L-Histidinol phosphate <=> L-glutamate + 3-(Imidazol-4-yl)-2-oxopropyl phosphate  (cytosol)
   Genes: SYW_RS10280 and SYW_RS06630

8. histidinol-phosphatase, EC 3.1.3.15
   H2O + L-Histidinol phosphate => L-Histidinol + phosphate  (cytosol)

9. histidinol dehydrogenase, EC 1.1.1.23
   H2O + L-Histidinol + 2 NAD+ => 3 H+ + L-histidine + 2 NADH  (cytosol)
   Genes: 1157027.3.508_15.peg

10. Histidase, EC 4.3.1.3
   L-histidine => Ammonium + Urocanate  (cytosol)
   Genes: SYW_RS06845

11. Urocanase, EC 4.2.1.49
   H2O + Urocanate => 4-Imidazolone-5-propanoate  (cytosol)
   Genes: SYW_RS04940

12. Imidazolonepropionase, EC 3.5.2.7
   4-Imidazolone-5-propanoate + H2O => N-Formimidoyl-L-glutamate + H+  (cytosol)
   Genes: SYW_RS04935

13. formimidoylglutamase, EC 3.5.3.8
   N-Formimidoyl-L-glutamate + H2O + H+ => Formamide + L-glutamate  (cytosol)
   Genes: SYW_RS04955

14. L-histidinol:NAD+ oxidoreductase
   L-Histidinol + NAD+ <=> H+ + L-Histidinal + NADH  (cytosol)
   Genes: SYW_RS06635

15. L-histidinal:NAD+ oxidoreductase
   H2O + L-Histidinal + NAD+ => 2 H+ + L-histidine + NADH  (cytosol)
   Genes: SYW_RS06635

16. Imidazole Acetaldeyde Dehydrogenase, EC 1.2.1.3
   H2O + imidazole-4-acetaldehyde + NAD+ => 2 H+ + imidazol-4-ylacetate + NADH  (cytosol)
   Genes: SYW_RS16660 or SYW_RS17555

17. iad[c] amidohydrolase, EC 3.5.1.4
   H2O + Indole-3-acetamide => indole-3-acetate + Ammonium  (cytosol)
   Genes: SYW_RS17095

Genes: 1157027.3.510_2.peg, SYW_RS04955, SYW_RS06845, 1157027.3.508_15.peg, SYW_RS06635, SYW_RS10280, SYW_RS06630, 1157027.3.505_7.peg, 1157027.3.506_8.peg, SYW_RS16660, SYW_RS17555, SYW_RS17095, SYW_RS04935, 1157027.3.502_5_4.peg, 1157027.3.504_6.peg, SYW_RS04940